. (ModelSEED/MicrobiomeNotebooks): Methane metabolism
Organism: Clostridiales bacterium
10 reactions and 9 genes.
The model file names no subsystems; reactions are grouped by the subsystem or pathway that their identifiers have in BiGG, VMH, KEGG or MetaCyc, so a group may be only a fragment of its pathway.

1. S-(hydroxymethyl)glutathione synthase (rxn04791_c0), EC 4.4.1.22
   GSH + Formaldehyde <-> S-(Hydroxymethyl)glutathione  (cytosol)

2. 7-mercaptoheptanoylthreonine synthase (rxn10425_c0)
   ATP + L-Threonine + 7-mercaptoheptanoic acid -> ADP + Phosphate + H+ + 7-mercaptoheptanoylthreonine  (cytosol)

3. coenzyme b synthatse (rxn10475_c0), EC 2.7.1.-
   7-mercaptoheptanoylthreonine + ATP -> ADP + HTP  (cytosol)

4. (2S)-lactyl-2-diphospho-5'-guanosine:7,8-didemethyl-8-hydroxy-5-deazariboflavin lactylphosphotransferase (rxn16235_c0), EC 2.7.8.28
   7,8-didemethyl-8-hydroxy-5-deazariboflavin + lactyl-(2)-diphospho-(5')-guanosine -> H+ + GMP + 10-[(2S,3S,4R)-5-{[(1S)-1-carboxylatoethyl phosphonato]oxy}-2,3,4-trihydroxypentyl]-8-hydroxy- 2,4-dioxo-2H,3H,4H,10H-pyrimido[4,5-b]quinolin-3-ide  (cytosol)

5. L-glutamate:coenzyme F420-0 ligase (GDP-forming) (rxn16236_c0), EC 6.3.2.31
   10-[(2S,3S,4R)-5-{[(1S)-1-carboxylatoethyl phosphonato]oxy}-2,3,4-trihydroxypentyl]-8-hydroxy- 2,4-dioxo-2H,3H,4H,10H-pyrimido[4,5-b]quinolin-3-ide + L-Glutamate + GTP -> Coenzyme F420-1 + Phosphate + GDP + H+  (cytosol)

6. L-glutamate:coenzyme F420-1 ligase (GDP-forming) (rxn16237_c0), EC 6.3.2.34
   L-Glutamate + GTP + Coenzyme F420-1 -> Phosphate + GDP + H+ + Coenzyme F420  (cytosol)

7. L-glutamate:coenzyme gamma-F420-2 (ADP-forming) (rxn16238_c0), EC 6.3.2.32
   Coenzyme F420 + ATP + L-Glutamate -> ADP + Phosphate + H+ + 5-O-({[(2S)-1-{[(1S)-1-carboxylato-4-{[(1S)-1-carboxylato-4-{[(1S)-1,3-dicarboxylatopropyl]amino}-4-oxobutyl]amino}-4-oxobutyl]amino}-1-oxopropan-2-yl]oxy}phosphinato)-1-deoxy-1-(8-hydroxy-2,4-dioxo-2H-pyrimido[4,5-b]quinolin-3-id-10(4H)-yl)-D-ribitol  (cytosol)

8. ATP:D-fructose-6-phosphate 1-phosphotransferase (rxn00545_c0), EC 2.7.1.11
   ATP + D-fructose-6-phosphate -> ADP + H+ + D-fructose-1,6-bisphosphate  (cytosol)
   Genes: JCPJNN_08115 or JCPJNN_16815 or JCPJNN_18510

9. D-Fructose-1,6-bisphosphate 1-phosphohydrolase (rxn00549_c0), EC 3.1.3.11
   H2O + D-fructose-1,6-bisphosphate -> Phosphate + D-fructose-6-phosphate  (cytosol)
   Genes: JCPJNN_05850

10. D-fructose-1,6-bisphosphate D-glyceraldehyde-3-phosphate-lyase (glycerone-phosphate-forming) (rxn00786_c0), EC 4.1.2.13
   D-fructose-1,6-bisphosphate <-> Glycerone-phosphate + Glyceraldehyde3-phosphate  (cytosol)
   Genes: JCPJNN_05635 or JCPJNN_10340 or JCPJNN_12020 or JCPJNN_28295 or JCPJNN_03690